Cardiolipin Biosynthesis CL(16:0/a-17:0/18:0/i-18:0) (SMP0208328)

Organism: Homo sapiens
Category: Metabolic

Description
Cardiolipin (CL) is an important component of the inner mitochondrial membrane where it constitutes about 20% of the total lipid composition. It is essential for the optimal function of numerous enzymes that are involved in mitochondrial energy metabolism (Wikipedia). Cardiolipin biosynthesis occurs mainly in the mitochondria, but there also exists an alternative synthesis route for CDP-diacylglycerol that takes place in the endoplasmic reticulum. This second route may supplement this pathway. All membrane-localized enzymes are coloured dark green in the image. First, dihydroxyacetone phosphate (or glycerone phosphate) from glycolysis is used by the cytosolic enzyme glycerol-3-phosphate dehydrogenase [NAD(+)] to synthesize sn-glycerol 3-phosphate. Second, the mitochondrial outer membrane enzyme glycerol-3-phosphate acyltransferase esterifies an acyl-group to the sn-1 position of sn-glycerol 3-phosphate to form 1-acyl-sn-glycerol 3-phosphate (lysophosphatidic acid or LPA). Third, the enzyme 1-acyl-sn-glycerol-3-phosphate acyltransferase converts LPA into phosphatidic acid (PA or 1,2-diacyl-sn-glycerol 3-phosphate) by esterifying an acyl-group to the sn-2 position of the glycerol backbone. PA is then transferred to the inner mitochondrial membrane to continue cardiolipin synthesis. Fourth, magnesium-dependent phosphatidate cytidylyltransferase catalyzes the conversion of PA into CDP-diacylglycerol. Fifth, CDP-diacylglycerol--glycerol-3-phosphate 3-phosphatidyltransferase synthesizes phosphatidylglycerophosphate (PGP). Sixth, phosphatidylglycerophosphatase and protein-tyrosine phosphatase dephosphorylates PGP to form phosphatidylglycerol (PG). Last, cardiolipin synthase catalyzes the synthesis of cardiolipin by transferring a phosphatidyl group from a second CDP-diacylglycerol to PG. It requires a divalent metal cation cofactor.

References
PMID 16678169, PMID 21173190, PMID 22409430, PMID 16460752, PMID 24549054, PMID 7772607, PMID 14702039, PMID 17974005